ecModel_batch (SysBioChalmers/EnzymeConstrained_humanModels): Biotin metabolism
Organism: Homo sapiens
14 reactions and 3 genes.

- biocytin [nucleus] + H2O [nucleus] + 0.00072464 prot_P43251 [extracellular] -> biotin [nucleus] + lysine [nucleus]. (No1), encoded by BTD.
- biocytin + H2O + 0.00072464 prot_P43251 -> biotin + lysine in the extracellular. (No1), encoded by BTD.
- m00185c + lysine -> apoC-lys + H+ + H2O in the cytosol. HMR_7669, no gene assigned.
- apoC-lys [cytosol] + biotinyl-5-AMP [cytosol] + 0.1634 prot_P50747 [extracellular] -> AMP [cytosol] + apoC-lys [cytosol] + H+ [cytosol]. (No1), encoded by HLCS.
- apoC-lys + H2O -> m00185c + biocytin in the cytosol. HMR_7671 (EC 3.4.-.-), no gene assigned.
- biocytin [cytosol] + H2O [cytosol] + 0.00072464 prot_P43251 [extracellular] -> biotin [cytosol] + lysine [cytosol]. (No1), encoded by BTD.
- ATP [cytosol] + biotin [cytosol] + H+ [cytosol] + 6.1728e-10 prot_P50747 [extracellular] -> biotinyl-5-AMP [cytosol] + PPi [cytosol]. (No1), encoded by HLCS.
- apoC-lys [cytosol] + ATP [cytosol] + HCO3- [cytosol] + 0.0017921 prot_O00763 [extracellular] -> ADP [cytosol] + carboxybiotin-carboxyl-carrier [cytosol] + Pi [cytosol]. (No1), encoded by ACACB.
- acetyl-CoA [cytosol] + carboxybiotin-carboxyl-carrier [cytosol] + H+ [cytosol] + 2.354e-05 prot_O00763 [extracellular] -> apoC-lys [cytosol] + malonyl-CoA [cytosol]. (No1), encoded by ACACB.
- lysine + m00185m -> H+ + H2O + apoC-lys in the mitochondria. Apocarboxylase Formation, Mitochondrial, no gene assigned.
- apoC-lys [mitochondria] + biotinyl-5-AMP [mitochondria] + 0.1634 prot_P50747 [extracellular] -> AMP [mitochondria] + H+ [mitochondria] + apoC-lys [mitochondria]. Holocarboxylase Synthestase (Biotin Protein Ligase), Mitochondrial (No1), encoded by HLCS.
- H2O + apoC-lys -> m00185m + biocytin in the mitochondria. Proteolysis of ApoC-Lys-Biotin, Mitochondrial, no gene assigned.
- H2O [mitochondria] + biocytin [mitochondria] + 0.00072464 prot_P43251 [extracellular] -> lysine [mitochondria] + biotin [mitochondria]. Biotinidase (Biotin), Mitochondrial (No1), encoded by BTD.
- ATP [mitochondria] + H+ [mitochondria] + biotin [mitochondria] + 6.1728e-10 prot_P50747 [extracellular] -> PPi [mitochondria] + biotinyl-5-AMP [mitochondria]. Biotin-[Acetyl Coenzyme A-Carboxylase] Ligase, Mitochondrial (No1), encoded by HLCS.

Genes: BTD, HLCS, ACACB